Lysine degradation - Vibrio sp. STUT-A16
KEGG pathway vis00310
Organism: Vibrio sp. STUT-A16 (Prokaryotes > Bacteria > other Gammaproteobacteria > Vibrio)
Projected from a reference pathway through KEGG orthologs, so not all of it need apply to this organism.
Only part of this genome's gene assignments is listed here.
Class: Metabolism > Amino acid metabolism

[Reactions]
- Crotonoyl-CoA => (S)-3-Hydroxybutanoyl-CoA. (S)-3-Hydroxybutanoyl-CoA <=> Crotonoyl-CoA + H2O (R03026, EC 4.2.1.17). Catalysed by 3-hydroxyacyl-CoA dehydrogenase / enoyl-CoA hydratase / 3-hydroxybutyryl-CoA epimerase: fadJ (VspSTUT16_08560); 3-hydroxyacyl-CoA dehydrogenase / enoyl-CoA hydratase / 3-hydroxybutyryl-CoA epimerase / enoyl-CoA isomerase: fadB (VspSTUT16_00190).
- (S)-3-Hydroxybutanoyl-CoA <=> Acetoacetyl-CoA. (S)-3-Hydroxybutanoyl-CoA + NAD+ <=> Acetoacetyl-CoA + NADH + H+ (R01975, EC 1.1.1.35). Catalysed by 3-hydroxyacyl-CoA dehydrogenase / enoyl-CoA hydratase / 3-hydroxybutyryl-CoA epimerase: fadJ; 3-hydroxyacyl-CoA dehydrogenase / enoyl-CoA hydratase / 3-hydroxybutyryl-CoA epimerase / enoyl-CoA isomerase: fadB.
- Acetoacetyl-CoA => Acetyl-CoA. 2 Acetyl-CoA <=> CoA + Acetoacetyl-CoA (R00238, EC 2.3.1.9). Catalysed by acetyl-CoA C-acetyltransferase: VspSTUT16_45870.
- L-Lysine <=> D-Lysine (R00460, EC 5.1.1.10). Catalysed by amino-acid racemase: ygeA (VspSTUT16_47440).
